# Metabolic pathways - Nocardia otitidiscaviarum (part 1 of 9)
KEGG pathway nod01100
Organism: Nocardia otitidiscaviarum (Prokaryotes > Bacteria > Actinomycetota > Nocardia)
Genes are placed on KEGG's reference pathway by orthology. The organism may not use every step.
Class: Pathway map

Fatty acid biosynthesis, elongation (module M00083, complete in this genome):
1) Acetyl-[acyl-carrier protein] + Malonyl-[acyl-carrier protein] <=> Acetoacetyl-[acp]. Acetyl-[acyl-carrier protein] + Malonyl-[acyl-carrier protein] <=> Acetoacetyl-[acp] + CO2 + Acyl-carrier protein (R04355, EC 2.3.1.179, 2.3.1.-). Catalysed by 3-oxoacyl-[acyl-carrier-protein] synthase II: FOH10_09330; fatty acid synthase, bacteria type: FOH10_23960.
2) Acetoacetyl-[acp] <=> (3R)-3-Hydroxybutanoyl-[acyl-carrier protein]. (3R)-3-Hydroxybutanoyl-[acyl-carrier protein] + NADP+ <=> Acetoacetyl-[acp] + NADPH + H+ (R04533, EC 1.1.1.100, 2.3.1.-). Catalysed by 3-oxoacyl-[acyl-carrier protein] reductase: FOH10_01715, FOH10_08185, FOH10_11100, FOH10_15660, FOH10_18340, FOH10_27460, FOH10_28615, FOH10_32855; fatty acid synthase, bacteria type: FOH10_23960.
3) (3R)-3-Hydroxybutanoyl-[acyl-carrier protein] <=> But-2-enoyl-[acyl-carrier protein]. (3R)-3-Hydroxybutanoyl-[acyl-carrier protein] <=> But-2-enoyl-[acyl-carrier protein] + H2O (R04428, EC 2.3.1.-). Catalysed by fatty acid synthase, bacteria type: FOH10_23960.
4) But-2-enoyl-[acyl-carrier protein] <=> Butyryl-[acp]. Butyryl-[acp] + NAD+ <=> But-2-enoyl-[acyl-carrier protein] + NADH + H+ (R04429, EC 2.3.1.-). Catalysed by fatty acid synthase, bacteria type: FOH10_23960.
5) Butyryl-[acp] + Malonyl-[acyl-carrier protein] <=> 3-Oxohexanoyl-[acp]. Butyryl-[acp] + Malonyl-[acyl-carrier protein] <=> 3-Oxohexanoyl-[acp] + CO2 + Acyl-carrier protein (R04952, EC 2.3.1.179, 2.3.1.-). Catalysed by 3-oxoacyl-[acyl-carrier-protein] synthase II: FOH10_09330; fatty acid synthase, bacteria type: FOH10_23960.
6) 3-Oxohexanoyl-[acp] <=> (3R)-3-Hydroxyhexanoyl-[acyl-carrier protein]. (3R)-3-Hydroxyhexanoyl-[acyl-carrier protein] + NADP+ <=> 3-Oxohexanoyl-[acp] + NADPH + H+ (R04953, EC 1.1.1.100, 2.3.1.-). Catalysed by 3-oxoacyl-[acyl-carrier protein] reductase: FOH10_01715, FOH10_08185, FOH10_11100, FOH10_15660, FOH10_18340, FOH10_27460, FOH10_28615, FOH10_32855; fatty acid synthase, bacteria type: FOH10_23960.
7) (3R)-3-Hydroxyhexanoyl-[acyl-carrier protein] <=> trans-Hex-2-enoyl-[acp]. (3R)-3-Hydroxyhexanoyl-[acyl-carrier protein] <=> trans-Hex-2-enoyl-[acp] + H2O (R04954, EC 2.3.1.-). Catalysed by fatty acid synthase, bacteria type: FOH10_23960.
8) trans-Hex-2-enoyl-[acp] <=> Hexanoyl-[acp]. Hexanoyl-[acp] + NAD+ <=> trans-Hex-2-enoyl-[acp] + NADH + H+ (R04955, EC 2.3.1.-). Catalysed by fatty acid synthase, bacteria type: FOH10_23960.
9) Hexanoyl-[acp] + Malonyl-[acyl-carrier protein] <=> 3-Oxooctanoyl-[acp]. Hexanoyl-[acp] + Malonyl-[acyl-carrier protein] <=> 3-Oxooctanoyl-[acp] + CO2 + Acyl-carrier protein (R04957, EC 2.3.1.179, 2.3.1.-). Catalysed by 3-oxoacyl-[acyl-carrier-protein] synthase II: FOH10_09330; fatty acid synthase, bacteria type: FOH10_23960.
10) 3-Oxooctanoyl-[acp] <=> (3R)-3-Hydroxyoctanoyl-[acyl-carrier protein]. (3R)-3-Hydroxyoctanoyl-[acyl-carrier protein] + NADP+ <=> 3-Oxooctanoyl-[acp] + NADPH + H+ (R04536, EC 1.1.1.100, 2.3.1.-). Catalysed by 3-oxoacyl-[acyl-carrier protein] reductase: FOH10_01715, FOH10_08185, FOH10_11100, FOH10_15660, FOH10_18340, FOH10_27460, FOH10_28615, FOH10_32855; fatty acid synthase, bacteria type: FOH10_23960.
11) (3R)-3-Hydroxyoctanoyl-[acyl-carrier protein] <=> trans-Oct-2-enoyl-[acp]. (3R)-3-Hydroxyoctanoyl-[acyl-carrier protein] <=> trans-Oct-2-enoyl-[acp] + H2O (R04537, EC 2.3.1.-). Catalysed by fatty acid synthase, bacteria type: FOH10_23960.
12) trans-Oct-2-enoyl-[acp] <=> Octanoyl-[acp]. Octanoyl-[acp] + NAD+ <=> trans-Oct-2-enoyl-[acp] + NADH + H+ (R04958, EC 2.3.1.-). Catalysed by fatty acid synthase, bacteria type: FOH10_23960.
13) Octanoyl-[acp] + Malonyl-[acyl-carrier protein] <=> 3-Oxodecanoyl-[acp]. Octanoyl-[acp] + Malonyl-[acyl-carrier protein] <=> 3-Oxodecanoyl-[acp] + CO2 + Acyl-carrier protein (R04960, EC 2.3.1.179, 2.3.1.-). Catalysed by 3-oxoacyl-[acyl-carrier-protein] synthase II: FOH10_09330; fatty acid synthase, bacteria type: FOH10_23960.
14) 3-Oxodecanoyl-[acp] <=> (3R)-3-Hydroxydecanoyl-[acyl-carrier protein]. (3R)-3-Hydroxydecanoyl-[acyl-carrier protein] + NADP+ <=> 3-Oxodecanoyl-[acp] + NADPH (R04534, EC 1.1.1.100, 2.3.1.-). Catalysed by 3-oxoacyl-[acyl-carrier protein] reductase: FOH10_01715, FOH10_08185, FOH10_11100, FOH10_15660, FOH10_18340, FOH10_27460, FOH10_28615, FOH10_32855; fatty acid synthase, bacteria type: FOH10_23960.
15) (3R)-3-Hydroxydecanoyl-[acyl-carrier protein] <=> trans-Dec-2-enoyl-[acp]. (3R)-3-Hydroxydecanoyl-[acyl-carrier protein] <=> trans-Dec-2-enoyl-[acp] + H2O (R04535, EC 2.3.1.-). Catalysed by fatty acid synthase, bacteria type: FOH10_23960.
16) trans-Dec-2-enoyl-[acp] <=> Decanoyl-[acp]. Decanoyl-[acp] + NAD+ <=> trans-Dec-2-enoyl-[acp] + NADH + H+ (R04961, EC 2.3.1.-). Catalysed by fatty acid synthase, bacteria type: FOH10_23960.
17) Decanoyl-[acp] + Malonyl-[acyl-carrier protein] <=> 3-Oxododecanoyl-[acp]. Decanoyl-[acp] + Malonyl-[acyl-carrier protein] <=> 3-Oxododecanoyl-[acp] + CO2 + Acyl-carrier protein (R04963, EC 2.3.1.179, 2.3.1.-). Catalysed by 3-oxoacyl-[acyl-carrier-protein] synthase II: FOH10_09330; fatty acid synthase, bacteria type: FOH10_23960.
18) 3-Oxododecanoyl-[acp] <=> (3R)-3-Hydroxydodecanoyl-[acyl-carrier protein]. (3R)-3-Hydroxydodecanoyl-[acyl-carrier protein] + NADP+ <=> 3-Oxododecanoyl-[acp] + NADPH + H+ (R04964, EC 1.1.1.100, 2.3.1.-). Catalysed by 3-oxoacyl-[acyl-carrier protein] reductase: FOH10_01715, FOH10_08185, FOH10_11100, FOH10_15660, FOH10_18340, FOH10_27460, FOH10_28615, FOH10_32855; fatty acid synthase, bacteria type: FOH10_23960.
19) (3R)-3-Hydroxydodecanoyl-[acyl-carrier protein] <=> trans-Dodec-2-enoyl-[acp]. (3R)-3-Hydroxydodecanoyl-[acyl-carrier protein] <=> trans-Dodec-2-enoyl-[acp] + H2O (R04965, EC 2.3.1.-). Catalysed by fatty acid synthase, bacteria type: FOH10_23960.
20) trans-Dodec-2-enoyl-[acp] <=> Dodecanoyl-[acyl-carrier protein]. Dodecanoyl-[acyl-carrier protein] + NAD+ <=> trans-Dodec-2-enoyl-[acp] + NADH + H+ (R04724, EC 2.3.1.-). Catalysed by fatty acid synthase, bacteria type: FOH10_23960.
21) Dodecanoyl-[acyl-carrier protein] + Malonyl-[acyl-carrier protein] <=> 3-Oxotetradecanoyl-[acp]. Dodecanoyl-[acyl-carrier protein] + Malonyl-[acyl-carrier protein] <=> 3-Oxotetradecanoyl-[acp] + CO2 + Acyl-carrier protein (R04726, EC 2.3.1.179, 2.3.1.-). Catalysed by 3-oxoacyl-[acyl-carrier-protein] synthase II: FOH10_09330; fatty acid synthase, bacteria type: FOH10_23960.
22) 3-Oxotetradecanoyl-[acp] <=> (3R)-3-Hydroxytetradecanoyl-[acyl-carrier protein]. (3R)-3-Hydroxytetradecanoyl-[acyl-carrier protein] + NADP+ <=> 3-Oxotetradecanoyl-[acp] + NADPH + H+ (R04566, EC 1.1.1.100, 2.3.1.-). Catalysed by 3-oxoacyl-[acyl-carrier protein] reductase: FOH10_01715, FOH10_08185, FOH10_11100, FOH10_15660, FOH10_18340, FOH10_27460, FOH10_28615, FOH10_32855; fatty acid synthase, bacteria type: FOH10_23960.
23) (3R)-3-Hydroxytetradecanoyl-[acyl-carrier protein] <=> trans-Tetradec-2-enoyl-[acp]. (3R)-3-Hydroxytetradecanoyl-[acyl-carrier protein] <=> trans-Tetradec-2-enoyl-[acp] + H2O (R04568, EC 2.3.1.-). Catalysed by fatty acid synthase, bacteria type: FOH10_23960.
24) trans-Tetradec-2-enoyl-[acp] <=> Tetradecanoyl-[acp]. Tetradecanoyl-[acp] + NAD+ <=> trans-Tetradec-2-enoyl-[acp] + NADH + H+ (R04966, EC 2.3.1.-). Catalysed by fatty acid synthase, bacteria type: FOH10_23960.
25) Tetradecanoyl-[acp] + Malonyl-[acyl-carrier protein] <=> 3-Oxohexadecanoyl-[acp]. Tetradecanoyl-[acp] + Malonyl-[acyl-carrier protein] <=> 3-Oxohexadecanoyl-[acp] + CO2 + Acyl-carrier protein (R04968, EC 2.3.1.179, 2.3.1.-). Catalysed by 3-oxoacyl-[acyl-carrier-protein] synthase II: FOH10_09330; fatty acid synthase, bacteria type: FOH10_23960.
26) 3-Oxohexadecanoyl-[acp] <=> (3R)-3-Hydroxypalmitoyl-[acyl-carrier protein]. (3R)-3-Hydroxypalmitoyl-[acyl-carrier protein] + NADP+ <=> 3-Oxohexadecanoyl-[acp] + NADPH + H+ (R04543, EC 1.1.1.100, 2.3.1.-). Catalysed by 3-oxoacyl-[acyl-carrier protein] reductase: FOH10_01715, FOH10_08185, FOH10_11100, FOH10_15660, FOH10_18340, FOH10_27460, FOH10_28615, FOH10_32855; fatty acid synthase, bacteria type: FOH10_23960.
27) (3R)-3-Hydroxypalmitoyl-[acyl-carrier protein] <=> trans-Hexadec-2-enoyl-[acp]. (3R)-3-Hydroxypalmitoyl-[acyl-carrier protein] <=> trans-Hexadec-2-enoyl-[acp] + H2O (R04544, EC 2.3.1.-). Catalysed by fatty acid synthase, bacteria type: FOH10_23960.
28) trans-Hexadec-2-enoyl-[acp] <=> Hexadecanoyl-[acp]. Hexadecanoyl-[acp] + NAD+ <=> trans-Hexadec-2-enoyl-[acp] + NADH + H+ (R04969, EC 2.3.1.-). Catalysed by fatty acid synthase, bacteria type: FOH10_23960.

beta-Oxidation (module M00087, complete in this genome):
1) Palmitoyl-CoA <=> trans-Hexadec-2-enoyl-CoA. Palmitoyl-CoA + FAD <=> trans-Hexadec-2-enoyl-CoA + FADH2 (R01279, EC 1.3.3.6, 1.3.8.7, 1.3.8.8). Catalysed by acyl-CoA oxidase: FOH10_11530, FOH10_16085; acyl-CoA dehydrogenase: FOH10_04875, FOH10_06795, FOH10_11005, FOH10_11645, FOH10_14345, FOH10_20495, FOH10_29035, FOH10_33500, FOH10_33605; long-chain-acyl-CoA dehydrogenase: FOH10_08190, FOH10_19845.
2) trans-Hexadec-2-enoyl-CoA <=> (S)-3-Hydroxyhexadecanoyl-CoA. (S)-3-Hydroxyhexadecanoyl-CoA <=> trans-Hexadec-2-enoyl-CoA + H2O (R04738, EC 4.2.1.17). Catalysed by enoyl-CoA hydratase: FOH10_18580, FOH10_22185, FOH10_25165; 3-hydroxyacyl-CoA dehydrogenase / enoyl-CoA hydratase / 3-hydroxybutyryl-CoA epimerase: FOH10_30155.
3) (S)-3-Hydroxyhexadecanoyl-CoA <=> 3-Oxopalmitoyl-CoA. (S)-3-Hydroxyhexadecanoyl-CoA + NAD+ <=> 3-Oxopalmitoyl-CoA + NADH + H+ (R04737, EC 1.1.1.35). Catalysed by 3-hydroxyacyl-CoA dehydrogenase / enoyl-CoA hydratase / 3-hydroxybutyryl-CoA epimerase: FOH10_30155.
4) 3-Oxopalmitoyl-CoA <=> Tetradecanoyl-CoA + Acetyl-CoA. Tetradecanoyl-CoA + Acetyl-CoA <=> CoA + 3-Oxopalmitoyl-CoA (R03991, EC 2.3.1.16). Catalysed by acetyl-CoA acyltransferase: FOH10_03690, FOH10_13405, FOH10_25950, FOH10_32480.
5) Tetradecanoyl-CoA <=> trans-Tetradec-2-enoyl-CoA. Tetradecanoyl-CoA + FAD <=> trans-Tetradec-2-enoyl-CoA + FADH2 (R03990, EC 1.3.3.6, 1.3.8.7, 1.3.8.8). Catalysed by acyl-CoA oxidase: FOH10_11530, FOH10_16085; acyl-CoA dehydrogenase: FOH10_04875, FOH10_06795, FOH10_11005, FOH10_11645, FOH10_14345, FOH10_20495, FOH10_29035, FOH10_33500, FOH10_33605; long-chain-acyl-CoA dehydrogenase: FOH10_08190, FOH10_19845.
6) trans-Tetradec-2-enoyl-CoA <=> (S)-3-Hydroxytetradecanoyl-CoA. (S)-3-Hydroxytetradecanoyl-CoA <=> trans-Tetradec-2-enoyl-CoA + H2O (R04740, EC 4.2.1.17). Catalysed by enoyl-CoA hydratase: FOH10_18580, FOH10_22185, FOH10_25165; 3-hydroxyacyl-CoA dehydrogenase / enoyl-CoA hydratase / 3-hydroxybutyryl-CoA epimerase: FOH10_30155.
7) (S)-3-Hydroxytetradecanoyl-CoA <=> 3-Oxotetradecanoyl-CoA. (S)-3-Hydroxytetradecanoyl-CoA + NAD+ <=> 3-Oxotetradecanoyl-CoA + NADH (R04739, EC 1.1.1.35). Catalysed by 3-hydroxyacyl-CoA dehydrogenase / enoyl-CoA hydratase / 3-hydroxybutyryl-CoA epimerase: FOH10_30155.
8) 3-Oxotetradecanoyl-CoA <=> Lauroyl-CoA + Acetyl-CoA. Lauroyl-CoA + Acetyl-CoA <=> CoA + 3-Oxotetradecanoyl-CoA (R03858, EC 2.3.1.16). Catalysed by acetyl-CoA acyltransferase: FOH10_03690, FOH10_13405, FOH10_25950, FOH10_32480.
9) Lauroyl-CoA <=> 2-trans-Dodecenoyl-CoA. Lauroyl-CoA + FAD <=> 2-trans-Dodecenoyl-CoA + FADH2 (R03857, EC 1.3.3.6, 1.3.8.7, 1.3.8.8). Catalysed by acyl-CoA oxidase: FOH10_11530, FOH10_16085; acyl-CoA dehydrogenase: FOH10_04875, FOH10_06795, FOH10_11005, FOH10_11645, FOH10_14345, FOH10_20495, FOH10_29035, FOH10_33500, FOH10_33605; long-chain-acyl-CoA dehydrogenase: FOH10_08190, FOH10_19845.
10) 2-trans-Dodecenoyl-CoA <=> (S)-3-Hydroxydodecanoyl-CoA. (S)-3-Hydroxydodecanoyl-CoA <=> 2-trans-Dodecenoyl-CoA + H2O (R04170, EC 4.2.1.17). Catalysed by enoyl-CoA hydratase: FOH10_18580, FOH10_22185, FOH10_25165; 3-hydroxyacyl-CoA dehydrogenase / enoyl-CoA hydratase / 3-hydroxybutyryl-CoA epimerase: FOH10_30155.
11) (S)-3-Hydroxydodecanoyl-CoA <=> 3-Oxododecanoyl-CoA. (S)-3-Hydroxydodecanoyl-CoA + NAD+ <=> 3-Oxododecanoyl-CoA + NADH + H+ (R04741, EC 1.1.1.35). Catalysed by 3-hydroxyacyl-CoA dehydrogenase / enoyl-CoA hydratase / 3-hydroxybutyryl-CoA epimerase: FOH10_30155.
12) 3-Oxododecanoyl-CoA <=> Decanoyl-CoA + Acetyl-CoA. Decanoyl-CoA + Acetyl-CoA <=> CoA + 3-Oxododecanoyl-CoA (R04742, EC 2.3.1.16). Catalysed by acetyl-CoA acyltransferase: FOH10_03690, FOH10_13405, FOH10_25950, FOH10_32480.
13) Decanoyl-CoA <=> trans-Dec-2-enoyl-CoA. Decanoyl-CoA + FAD <=> trans-Dec-2-enoyl-CoA + FADH2 (R04754, EC 1.3.3.6, 1.3.8.7, 1.3.8.8). Catalysed by acyl-CoA oxidase: FOH10_11530, FOH10_16085; acyl-CoA dehydrogenase: FOH10_04875, FOH10_06795, FOH10_11005, FOH10_11645, FOH10_14345, FOH10_20495, FOH10_29035, FOH10_33500, FOH10_33605; long-chain-acyl-CoA dehydrogenase: FOH10_08190, FOH10_19845.
14) trans-Dec-2-enoyl-CoA <=> (S)-Hydroxydecanoyl-CoA. (S)-Hydroxydecanoyl-CoA <=> trans-Dec-2-enoyl-CoA + H2O (R04744, EC 4.2.1.17). Catalysed by enoyl-CoA hydratase: FOH10_18580, FOH10_22185, FOH10_25165; 3-hydroxyacyl-CoA dehydrogenase / enoyl-CoA hydratase / 3-hydroxybutyryl-CoA epimerase: FOH10_30155.
15) (S)-Hydroxydecanoyl-CoA <=> 3-Oxodecanoyl-CoA. Reaction R04743. No gene is listed for this step.
16) 3-Oxodecanoyl-CoA <=> Octanoyl-CoA + Acetyl-CoA. Octanoyl-CoA + Acetyl-CoA <=> CoA + 3-Oxodecanoyl-CoA (R03778, EC 2.3.1.16). Catalysed by acetyl-CoA acyltransferase: FOH10_03690, FOH10_13405, FOH10_25950, FOH10_32480.
17) Octanoyl-CoA <=> trans-Oct-2-enoyl-CoA. Octanoyl-CoA + FAD <=> trans-Oct-2-enoyl-CoA + FADH2 (R03777, EC 1.3.3.6, 1.3.8.7, 1.3.8.8). Catalysed by acyl-CoA oxidase: FOH10_11530, FOH10_16085; acyl-CoA dehydrogenase: FOH10_04875, FOH10_06795, FOH10_11005, FOH10_11645, FOH10_14345, FOH10_20495, FOH10_29035, FOH10_33500, FOH10_33605; long-chain-acyl-CoA dehydrogenase: FOH10_08190, FOH10_19845.
18) trans-Oct-2-enoyl-CoA <=> (S)-3-Hydroxyoctanoyl-CoA. (S)-3-Hydroxyoctanoyl-CoA <=> trans-Oct-2-enoyl-CoA + H2O (R04746, EC 4.2.1.17). Catalysed by enoyl-CoA hydratase: FOH10_18580, FOH10_22185, FOH10_25165; 3-hydroxyacyl-CoA dehydrogenase / enoyl-CoA hydratase / 3-hydroxybutyryl-CoA epimerase: FOH10_30155.
19) (S)-3-Hydroxyoctanoyl-CoA <=> 3-Oxooctanoyl-CoA. (S)-3-Hydroxyoctanoyl-CoA + NAD+ <=> 3-Oxooctanoyl-CoA + NADH + H+ (R04745, EC 1.1.1.35). Catalysed by 3-hydroxyacyl-CoA dehydrogenase / enoyl-CoA hydratase / 3-hydroxybutyryl-CoA epimerase: FOH10_30155.
20) 3-Oxooctanoyl-CoA <=> Hexanoyl-CoA + Acetyl-CoA. Hexanoyl-CoA + Acetyl-CoA <=> CoA + 3-Oxooctanoyl-CoA (R04747, EC 2.3.1.16). Catalysed by acetyl-CoA acyltransferase: FOH10_03690, FOH10_13405, FOH10_25950, FOH10_32480.
21) Hexanoyl-CoA <=> trans-Hex-2-enoyl-CoA. Hexanoyl-CoA + FAD <=> trans-Hex-2-enoyl-CoA + FADH2 (R04751, EC 1.3.3.6, 1.3.8.7, 1.3.8.8). Catalysed by acyl-CoA oxidase: FOH10_11530, FOH10_16085; acyl-CoA dehydrogenase: FOH10_04875, FOH10_06795, FOH10_11005, FOH10_11645, FOH10_14345, FOH10_20495, FOH10_29035, FOH10_33500, FOH10_33605; long-chain-acyl-CoA dehydrogenase: FOH10_08190, FOH10_19845.
22) trans-Hex-2-enoyl-CoA <=> (S)-Hydroxyhexanoyl-CoA. (S)-Hydroxyhexanoyl-CoA <=> trans-Hex-2-enoyl-CoA + H2O (R04749, EC 4.2.1.17). Catalysed by enoyl-CoA hydratase: FOH10_18580, FOH10_22185, FOH10_25165; 3-hydroxyacyl-CoA dehydrogenase / enoyl-CoA hydratase / 3-hydroxybutyryl-CoA epimerase: FOH10_30155.
23) (S)-Hydroxyhexanoyl-CoA <=> 3-Oxohexanoyl-CoA. (S)-Hydroxyhexanoyl-CoA + NAD+ <=> 3-Oxohexanoyl-CoA + NADH + H+ (R04748, EC 1.1.1.35). Catalysed by 3-hydroxyacyl-CoA dehydrogenase / enoyl-CoA hydratase / 3-hydroxybutyryl-CoA epimerase: FOH10_30155.
24) 3-Oxohexanoyl-CoA <=> Butanoyl-CoA + Acetyl-CoA. Acetyl-CoA + Butanoyl-CoA <=> CoA + 3-Oxohexanoyl-CoA (R01177, EC 2.3.1.16, 2.3.1.9). Catalysed by acetyl-CoA C-acetyltransferase: FOH10_02285, FOH10_12970, FOH10_24895, FOH10_26795, FOH10_26805, FOH10_27235, FOH10_28490, FOH10_28505, FOH10_28600, FOH10_30160, FOH10_31985, FOH10_32850; acetyl-CoA acyltransferase: FOH10_03690, FOH10_13405, FOH10_25950, FOH10_32480.
25) Butanoyl-CoA <=> Crotonoyl-CoA. Butanoyl-CoA + FAD <=> FADH2 + Crotonoyl-CoA (R01175, EC 1.3.3.6, 1.3.8.7). Catalysed by acyl-CoA oxidase: FOH10_11530, FOH10_16085; acyl-CoA dehydrogenase: FOH10_04875, FOH10_06795, FOH10_11005, FOH10_11645, FOH10_14345, FOH10_20495, FOH10_29035, FOH10_33500, FOH10_33605.
26) Crotonoyl-CoA <=> (S)-3-Hydroxybutanoyl-CoA. (S)-3-Hydroxybutanoyl-CoA <=> Crotonoyl-CoA + H2O (R03026, EC 4.2.1.150, 4.2.1.17). Catalysed by enoyl-CoA hydratase: FOH10_18580, FOH10_22185, FOH10_25165; short-chain-enoyl-CoA hydratase: FOH10_04785, FOH10_07580; 3-hydroxyacyl-CoA dehydrogenase / enoyl-CoA hydratase / 3-hydroxybutyryl-CoA epimerase: FOH10_30155.
27) (S)-3-Hydroxybutanoyl-CoA <=> Acetoacetyl-CoA. (S)-3-Hydroxybutanoyl-CoA + NAD+ <=> Acetoacetyl-CoA + NADH + H+ (R01975, EC 1.1.1.35). Catalysed by 3-hydroxyacyl-CoA dehydrogenase / enoyl-CoA hydratase / 3-hydroxybutyryl-CoA epimerase: FOH10_30155.
28) Acetoacetyl-CoA <=> Acetyl-CoA. 2 Acetyl-CoA <=> CoA + Acetoacetyl-CoA (R00238, EC 2.3.1.16, 2.3.1.9). Catalysed by acetyl-CoA C-acetyltransferase: FOH10_02285, FOH10_12970, FOH10_24895, FOH10_26795, FOH10_26805, FOH10_27235, FOH10_28490, FOH10_28505, FOH10_28600, FOH10_30160, FOH10_31985, FOH10_32850; acetyl-CoA acyltransferase: FOH10_03690, FOH10_13405, FOH10_25950, FOH10_32480.

Citrate cycle (TCA cycle, Krebs cycle) (module M00009, complete in this genome):
1) Acetyl-CoA + Oxaloacetate <=> Citrate. Citrate + CoA <=> Acetyl-CoA + H2O + Oxaloacetate (R00351, EC 2.3.3.1). Catalysed by citrate synthase: FOH10_14800, FOH10_27715, FOH10_27730.
2) Citrate <=> Isocitrate. Citrate <=> cis-Aconitate + H2O (R01325, EC 4.2.1.3). Catalysed by aconitate hydratase: FOH10_15305. Then: Isocitrate <=> cis-Aconitate + H2O (R01900, EC 4.2.1.3). Catalysed by aconitate hydratase: FOH10_15305. Alternatively: Citrate <=> Isocitrate (R01324, EC 4.2.1.3). Catalysed by aconitate hydratase: FOH10_15305.
3) Isocitrate <=> 2-Oxoglutarate. Isocitrate + NADP+ <=> Oxalosuccinate + NADPH + H+ (R01899, EC 1.1.1.42). Catalysed by isocitrate dehydrogenase: FOH10_25990. Then: Oxalosuccinate <=> 2-Oxoglutarate + CO2 (R00268, EC 1.1.1.42). Catalysed by isocitrate dehydrogenase: FOH10_25990. Alternatively: Isocitrate + NADP+ <=> 2-Oxoglutarate + CO2 + NADPH + H+ (R00267, EC 1.1.1.42). Catalysed by isocitrate dehydrogenase: FOH10_25990.
4) 2-Oxoglutarate + Enzyme N6-(lipoyl)lysine => [Dihydrolipoyllysine-residue succinyltransferase] S-succinyldihydrolipoyllysine. 2-Oxoglutarate + Thiamin diphosphate <=> 3-Carboxy-1-hydroxypropyl-ThPP + CO2 (R00621, EC 1.2.4.2). Catalysed by multifunctional 2-oxoglutarate metabolism enzyme: FOH10_03305. Then: 3-Carboxy-1-hydroxypropyl-ThPP + Enzyme N6-(lipoyl)lysine <=> [Dihydrolipoyllysine-residue succinyltransferase] S-succinyldihydrolipoyllysine + Thiamin diphosphate (R03316, EC 1.2.4.2). Catalysed by multifunctional 2-oxoglutarate metabolism enzyme: FOH10_03305. Alternatively: 2-Oxoglutarate + Enzyme N6-(lipoyl)lysine <=> [Dihydrolipoyllysine-residue succinyltransferase] S-succinyldihydrolipoyllysine + CO2 (R01700, EC 1.2.4.2). Catalysed by multifunctional 2-oxoglutarate metabolism enzyme: FOH10_03305.
5) [Dihydrolipoyllysine-residue succinyltransferase] S-succinyldihydrolipoyllysine => Succinyl-CoA + Enzyme N6-(dihydrolipoyl)lysine. Succinyl-CoA + Enzyme N6-(dihydrolipoyl)lysine <=> CoA + [Dihydrolipoyllysine-residue succinyltransferase] S-succinyldihydrolipoyllysine (R02570, EC 2.3.1.61). Catalysed by multifunctional 2-oxoglutarate metabolism enzyme: FOH10_03305.
6) Enzyme N6-(dihydrolipoyl)lysine <=> Enzyme N6-(lipoyl)lysine. Enzyme N6-(dihydrolipoyl)lysine + NAD+ <=> Enzyme N6-(lipoyl)lysine + NADH + H+ (R07618, EC 1.8.1.4). Catalysed by dihydrolipoyl dehydrogenase: lpdA (FOH10_33845).
  Alternative to steps 4-5: 2-Oxoglutarate <=> Succinyl-CoA. 2 Reduced ferredoxin + Succinyl-CoA + CO2 + 2 H+ <=> 2 Oxidized ferredoxin + 2-Oxoglutarate + CoA (R01197, EC 1.2.7.11, 1.2.7.3). Catalysed by 2-oxoglutarate/2-oxoacid ferredoxin oxidoreductase subunit alpha: FOH10_17485; 2-oxoglutarate/2-oxoacid ferredoxin oxidoreductase subunit beta: FOH10_17480.
7) Succinyl-CoA <=> Succinate. ATP + Succinate + CoA <=> ADP + Orthophosphate + Succinyl-CoA (R00405, EC 6.2.1.5). Catalysed by succinyl-CoA synthetase alpha subunit: sucD (FOH10_01140); succinyl-CoA synthetase beta subunit: sucC (FOH10_01135).
8) Succinate <=> Fumarate. Quinone + Succinate <=> Hydroquinone + Fumarate (R02164, EC 1.3.5.1). Catalysed by succinate dehydrogenase flavoprotein subunit: FOH10_25825, FOH10_31975; succinate dehydrogenase iron-sulfur subunit: FOH10_25830, FOH10_31970; succinate dehydrogenase cytochrome b subunit: sdhC (FOH10_25815); succinate dehydrogenase membrane anchor subunit: FOH10_25820.
9) Fumarate <=> (S)-Malate. (S)-Malate <=> Fumarate + H2O (R01082, EC 4.2.1.2). Catalysed by fumarate hydratase, class I: FOH10_12120; fumarate hydratase, class II: FOH10_02520.
10) (S)-Malate <=> Oxaloacetate. (S)-Malate + NAD+ <=> Oxaloacetate + NADH + H+ (R00342, EC 1.1.1.37). Catalysed by malate dehydrogenase: FOH10_17520. Alternatively: (S)-Malate + Quinone <=> Oxaloacetate + Hydroquinone (R00361, EC 1.1.5.4). Catalysed by malate dehydrogenase (quinone): mqo (FOH10_00435), mqo (FOH10_20865).

Reductive pentose phosphate cycle (Calvin cycle) (module M00165, complete in this genome):
1) CO2 + D-Ribulose 1,5-bisphosphate <=> 3-Phospho-D-glycerate. D-Ribulose 1,5-bisphosphate + CO2 + H2O <=> 2 3-Phospho-D-glycerate (R00024, EC 4.1.1.39). Catalysed by ribulose-bisphosphate carboxylase large chain: FOH10_13440; ribulose-bisphosphate carboxylase small chain: FOH10_13435.
2) 3-Phospho-D-glycerate <=> 3-Phospho-D-glyceroyl phosphate. ATP + 3-Phospho-D-glycerate <=> ADP + 3-Phospho-D-glyceroyl phosphate (R01512, EC 2.7.2.3). Catalysed by phosphoglycerate kinase: FOH10_17025.
3) 3-Phospho-D-glyceroyl phosphate <=> D-Glyceraldehyde 3-phosphate. D-Glyceraldehyde 3-phosphate + Orthophosphate + NAD+ <=> 3-Phospho-D-glyceroyl phosphate + NADH + H+ (R01061, EC 1.2.1.12). Catalysed by glyceraldehyde 3-phosphate dehydrogenase (phosphorylating): FOH10_06625, gap (FOH10_17030).
4) D-Glyceraldehyde 3-phosphate <=> Glycerone phosphate (R01015, EC 5.3.1.1). Catalysed by triosephosphate isomerase (TIM): FOH10_17020.
5) D-Glyceraldehyde 3-phosphate + Glycerone phosphate <=> D-Fructose 1,6-bisphosphate. D-Fructose 1,6-bisphosphate <=> Glycerone phosphate + D-Glyceraldehyde 3-phosphate (R01068, EC 4.1.2.13). Catalysed by fructose-bisphosphate aldolase, class II: fbaA (FOH10_33255).
6) D-Fructose 1,6-bisphosphate <=> D-Fructose 6-phosphate. D-Fructose 1,6-bisphosphate + H2O <=> D-Fructose 6-phosphate + Orthophosphate (R00762, EC 3.1.3.11). Catalysed by fructose-1,6-bisphosphatase I / sedoheptulose-1,7-bisphosphatase: FOH10_13425; fructose-1,6-bisphosphatase II: glpX (FOH10_02525).
7) D-Fructose 6-phosphate + D-Glyceraldehyde 3-phosphate <=> D-Erythrose 4-phosphate + D-Xylulose 5-phosphate (R01067, EC 2.2.1.1). Catalysed by transketolase: FOH10_16790.
8) D-Erythrose 4-phosphate + Glycerone phosphate <=> Sedoheptulose 1,7-bisphosphate. Sedoheptulose 1,7-bisphosphate <=> Glycerone phosphate + D-Erythrose 4-phosphate (R01829, EC 4.1.2.13). Catalysed by fructose-bisphosphate aldolase, class II: fbaA.
9) From the product of step 7: D-Erythrose 4-phosphate + D-Fructose 6-phosphate <=> Sedoheptulose 7-phosphate + D-Glyceraldehyde 3-phosphate. Sedoheptulose 7-phosphate + D-Glyceraldehyde 3-phosphate <=> D-Erythrose 4-phosphate + D-Fructose 6-phosphate (R08575, EC 2.2.1.2). Catalysed by transaldolase: tal (FOH10_16795).
10) From the product of step 8: Sedoheptulose 1,7-bisphosphate <=> Sedoheptulose 7-phosphate. Sedoheptulose 1,7-bisphosphate + H2O <=> Sedoheptulose 7-phosphate + Orthophosphate (R01845, EC 3.1.3.11, 3.1.3.37). Catalysed by fructose-1,6-bisphosphatase I / sedoheptulose-1,7-bisphosphatase: FOH10_13425.
11) Sedoheptulose 7-phosphate + D-Glyceraldehyde 3-phosphate <=> D-Ribose 5-phosphate + D-Xylulose 5-phosphate (R01641, EC 2.2.1.1). Catalysed by transketolase: FOH10_16790.
12) D-Ribose 5-phosphate <=> D-Ribulose 5-phosphate (R01056, EC 5.3.1.6). Catalysed by ribose 5-phosphate isomerase B: FOH10_19270, FOH10_23070.
13) From the product of step 11: D-Xylulose 5-phosphate <=> D-Ribulose 5-phosphate. D-Ribulose 5-phosphate <=> D-Xylulose 5-phosphate (R01529, EC 5.1.3.1). Catalysed by ribulose-phosphate 3-epimerase: rpe (FOH10_17135).
14) D-Ribulose 5-phosphate <=> D-Ribulose 1,5-bisphosphate. ATP + D-Ribulose 5-phosphate <=> ADP + D-Ribulose 1,5-bisphosphate (R01523, EC 2.7.1.19). Catalysed by phosphoribulokinase: FOH10_13420.

Meromycolic acid biosynthesis, initiation and elongation FAS II (KasA) (module M00885, complete in this genome):
1) Acetyl-CoA <=> Malonyl-CoA. ATP + Acetyl-CoA + HCO3- <=> ADP + Orthophosphate + Malonyl-CoA (R00742, EC 6.4.1.2). Catalysed by acetyl-CoA carboxylase, biotin carboxylase subunit: FOH10_06755; acetyl-CoA carboxylase biotin carboxyl carrier protein: FOH10_06750; acetyl-CoA/propionyl-CoA/long-chain acyl-CoA carboxylase, biotin carboxylase, biotin carboxyl carrier protein: FOH10_25470; acetyl-CoA/propionyl-CoA carboxylase carboxyl transferase subunit: FOH10_06495.
2) Malonyl-CoA + Acyl-carrier protein <=> Malonyl-[acyl-carrier protein]. Malonyl-CoA + Acyl-carrier protein <=> CoA + Malonyl-[acyl-carrier protein] (R01626, EC 2.3.1.39, 2.3.1.-). Catalysed by [acyl-carrier-protein] S-malonyltransferase: FOH10_06510; fatty acid synthase, bacteria type: FOH10_23960.
3) Long-chain acyl-CoA + Malonyl-[acyl-carrier protein] => Long-chain 3-oxoacyl-[acyl-carrier protein]. Long-chain acyl-CoA + Malonyl-[acyl-carrier protein] <=> Long-chain 3-oxoacyl-[acyl-carrier protein] + CoA + CO2 (R13257, EC 2.3.1.301). Catalysed by mycobacterial beta-ketoacyl-[acyl-carrier protein] synthase III: FOH10_19325, FOH10_33185, FOH10_33695.
4) From the product of step 2: Long-chain acyl-[acyl-carrier protein] + Malonyl-[acyl-carrier protein] => Long-chain 3-oxoacyl-[acyl-carrier protein]. Long-chain acyl-[acyl-carrier protein] + Malonyl-[acyl-carrier protein] <=> Long-chain 3-oxoacyl-[acyl-carrier protein] + CO2 + Acyl-carrier protein (R13258, EC 2.3.1.293). Catalysed by meromycolic acid 3-oxoacyl-[acyl-carrier protein] synthase I: FOH10_06500, FOH10_13310, FOH10_19595, FOH10_24550.
5) Long-chain 3-oxoacyl-[acyl-carrier protein] => Long-chain (3R)-3-hydroxyacyl-[acyl-carrier protein]. Long-chain (3R)-3-hydroxyacyl-[acyl-carrier protein] + NADP+ <=> Long-chain 3-oxoacyl-[acyl-carrier protein] + NADPH + H+ (R13259, EC 1.1.1.-). Catalysed by meromycolic acid 3-oxoacyl-[acyl-carrier protein] reductase: FOH10_14745.
6) Long-chain (3R)-3-hydroxyacyl-[acyl-carrier protein] => Long-chain trans-2-enoyl-[acyl-carrier protein]. Long-chain (3R)-3-hydroxyacyl-[acyl-carrier protein] <=> Long-chain trans-2-enoyl-[acyl-carrier protein] + H2O (R13260, EC 4.2.1.-). Catalysed by meromycolic acid (3R)-3-hydroxyacyl-[acyl-carrier protein] dehydratase HadAB: hadB (FOH10_00310).
7) Long-chain trans-2-enoyl-[acyl-carrier protein] => Long-chain acyl-[acyl-carrier protein]. Long-chain acyl-[acyl-carrier protein] + NAD+ <=> Long-chain trans-2-enoyl-[acyl-carrier protein] + NADH + H+ (R13261, EC 1.3.1.118). Catalysed by meromycolic acid enoyl-[acyl-carrier protein] reductase: fabI (FOH10_14740).
8) From the product of step 2: Very-long-chain acyl-[acyl-carrier protein] + Malonyl-[acyl-carrier protein] => Very-long-chain 3-oxoacyl-[acyl-carrier protein]. Very-long-chain acyl-[acyl-carrier protein] + Malonyl-[acyl-carrier protein] <=> Very-long-chain 3-oxoacyl-[acyl-carrier protein] + CO2 + Acyl-carrier protein (R13262, EC 2.3.1.293). Catalysed by meromycolic acid 3-oxoacyl-[acyl-carrier protein] synthase I: FOH10_06500, FOH10_13310, FOH10_19595, FOH10_24550.
9) Very-long-chain 3-oxoacyl-[acyl-carrier protein] => Very-long-chain (3R)-3-hydroxyacyl-[acyl-carrier protein]. Very-long-chain (3R)-3-hydroxyacyl-[acyl-carrier protein] + NADP+ <=> Very-long-chain 3-oxoacyl-[acyl-carrier protein] + NADPH + H+ (R13263, EC 1.1.1.-). Catalysed by meromycolic acid 3-oxoacyl-[acyl-carrier protein] reductase: FOH10_14745.
10) Very-long-chain (3R)-3-hydroxyacyl-[acyl-carrier protein] => Very-long-chain trans-2-enoyl-[acyl-carrier protein]. Very-long-chain (3R)-3-hydroxyacyl-[acyl-carrier protein] <=> Very-long-chain trans-2-enoyl-[acyl-carrier protein] + H2O (R13264, EC 4.2.1.-). Catalysed by meromycolic acid (3R)-3-hydroxyacyl-[acyl-carrier protein] dehydratase HadAB: hadB.
11) Very-long-chain trans-2-enoyl-[acyl-carrier protein] => Very-long-chain acyl-[acyl-carrier protein]. Very-long-chain acyl-[acyl-carrier protein] + NAD+ <=> Very-long-chain trans-2-enoyl-[acyl-carrier protein] + NADH + H+ (R13265, EC 1.3.1.118). Catalysed by meromycolic acid enoyl-[acyl-carrier protein] reductase: fabI.
12) From the product of step 2: Ultra-long-chain mono-unsaturated acyl-[acyl-carrier protein] + Malonyl-[acyl-carrier protein] <=> Ultra-long-chain mono-unsaturated 3-oxo-fatty acyl-[acyl-carrier protein]. Ultra-long-chain mono-unsaturated acyl-[acyl-carrier protein] + Malonyl-[acyl-carrier protein] <=> Ultra-long-chain mono-unsaturated 3-oxo-fatty acyl-[acyl-carrier protein] + CO2 + Acyl-carrier protein (R13266, EC 2.3.1.293). Catalysed by meromycolic acid 3-oxoacyl-[acyl-carrier protein] synthase I: FOH10_06500, FOH10_13310, FOH10_19595, FOH10_24550.
13) Ultra-long-chain mono-unsaturated 3-oxo-fatty acyl-[acyl-carrier protein] <=> Ultra-long-chain mono-unsaturated (3R)-3-hydroxyacyl-[acyl-carrier protein]. Ultra-long-chain mono-unsaturated (3R)-3-hydroxyacyl-[acyl-carrier protein] + NADP+ <=> Ultra-long-chain mono-unsaturated 3-oxo-fatty acyl-[acyl-carrier protein] + NADPH + H+ (R13267, EC 1.1.1.-). Catalysed by meromycolic acid 3-oxoacyl-[acyl-carrier protein] reductase: FOH10_14745.
